One subsystem of Gut microbiome atlas model msp_0259, a genome-scale metabolic model of Coprococcus comes (metagenomic species pangenome msp_0259): 17 reactions.
The model file names no subsystems; reactions are grouped by the subsystem or pathway that their identifiers have in BiGG, VMH, KEGG or MetaCyc, so a group may be only a fragment of its pathway.

1. 2-Hydroxybutane-1,2,4-tricarboxylate 2-oxoglutarate-lyase, EC 2.3.3.14, 4.1.3.21
   H2O + Acetyl-CoA + 2-Oxoglutarate => CoA + H+ + Homocitrate  (cytosol)

2. 2-Hydroxybutane-1,2,4-tricarboxylate hydro-lyase, EC 4.2.1.36, 4.2.1.79
   Homocitrate <=> H2O + cis-Homoaconitate  (cytosol)

3. Homoisocitrate hydro-lyase, EC 4.2.1.36
   Homoisocitrate <=> H2O + cis-Homoaconitate  (cytosol)

4. L-2-Aminoadipate:2-oxoglutarate aminotransferase, EC 2.6.1.39
   2-Oxoglutarate + L-2-Aminoadipate <=> L-Glutamate + 2-Oxoadipate  (cytosol)

5. Acetyl-L,L-diaminopimelate aminotransferase, EC 2.6.1.-
   2-Oxoglutarate + N-acetyl-LL-2,6-diaminopimelate <=> L-Glutamate + L-2-Acetamido-6-oxopimelate  (cytosol)

6. N-Succinyl-L-2,6-diaminoheptanedioate:2-ocoglytarate, EC 2.6.1.17
   2-Oxoglutarate + N-Succinyl-L-2,6-diaminopimelate <=> L-Glutamate + N-Succinyl-L-2-amino-6-oxopimelate  (cytosol)

7. Acetyl-CoA:L-2,3,4,5-tetrahydrodipicolinate N2-acetyltransferase, EC 2.3.1.89
   H2O + Acetyl-CoA + tetrahydrodipicolinate <=> CoA + L-2-Acetamido-6-oxopimelate  (cytosol)

8. N6-Acetyl-LL-2,6-diaminoheptanedioate amidohydrolase, EC 3.5.1.47
   H2O + N-acetyl-LL-2,6-diaminopimelate => Acetate + LL-2,6-Diaminopimelate  (cytosol)

9. N-Succinyl-LL-2,6-diaminoheptanedioate amidohydrolase, EC 3.5.1.18
   H2O + N-Succinyl-L-2,6-diaminopimelate <=> Succinate + LL-2,6-Diaminopimelate  (cytosol)

10. LL-2,6-Diaminoheptanedioate 2-epimerase, EC 5.1.1.7
   LL-2,6-Diaminopimelate <=> meso-2,6-Diaminopimelate  (cytosol)

11. meso-2,6-Diaminoheptanedioate carboxy-lyase, EC 4.1.1.20
   H+ + meso-2,6-Diaminopimelate => CO2 + L-Lysine  (cytosol)

12. N6-(L-1,3-Dicarboxypropyl)-L-lysine:NAD+ oxidoreductase, EC 1.5.1.7
   NADH + 2-Oxoglutarate + L-Lysine + H+ => H2O + NAD + Saccharopine  (cytosol)

13. UDP-N-acetylmuramoyl-L-alanyl-D-glutamate:meso-2,6-, EC 6.3.2.13
   ATP + meso-2,6-Diaminopimelate + UDP-N-acetylmuramoyl-L-alanyl-D-glutamate => ADP + Phosphate + H+ + UDP-N-acetylmuramoyl-L-alanyl-D-gamma-glutamyl-meso-2-6-diaminopimelate  (cytosol)

14. UDP-N-acetylmuramoyl-L-alanyl-D-glutamyl-meso-2,6-, EC 6.3.2.10, 6.3.2.15
   ATP + Ala-Ala + UDP-N-acetylmuramoyl-L-alanyl-D-gamma-glutamyl-meso-2-6-diaminopimelate => ADP + Phosphate + H+ + UDP-N-acetylmuramoyl-L-alanyl-D-glutamyl-6-carboxy-L-lysyl-D-alanyl- D-alanine  (cytosol)

15. LL-2,6-diaminoheptanedioate:2-oxoglutarate aminotransferase, EC 2.6.1.83
   2-Oxoglutarate + LL-2,6-Diaminopimelate => H2O + L-Glutamate + H+ + tetrahydrodipicolinate  (cytosol)

16. 2,3,4,5-Tetrahydrodipicolinate:NAD+ oxidoreductase, EC 1.3.1.26
   NAD + tetrahydrodipicolinate <=> NADH + H+ + Dihydrodipicolinate  (cytosol)

17. 2,3,4,5-Tetrahydrodipicolinate:NADP+ oxidoreductase, EC 1.3.1.26
   NADP + tetrahydrodipicolinate <=> NADPH + H+ + Dihydrodipicolinate  (cytosol)

Subsystem: Lysine biosynthesis